A KEGG organism pathway
Organism: Bacillus subtilis subsp. natto BEST195 (Prokaryotes > Bacteria > Bacilli > Bacillus)
Derived from the reference map by orthology, which does not show that the pathway is active here.

Genes
ykoV (BSNT_07828): hypothetical protein [K10979]
ligD (BSNT_07827): ATP-dependent DNA ligase [K01971; EC 6.5.1.1]

Name of this pathway: Non-homologous end-joining - Bacillus subtilis subsp. natto BEST195
KEGG pathway bso03450
Class: Genetic Information Processing > Replication and repair

Nonhomologous end joining (NHEJ) eliminates DNA double-strand breaks (DSBs) by direct ligation. NHEJ involves binding of the KU heterodimer to double-stranded DNA ends, recruitment of DNA-PKcs (MRX complex in yeast), processing of ends, and recruitment of the DNA ligase IV (LIG4)-XRCC4 complex, which brings about ligation. A recent study shows that bacteria accomplish NHEJ using just two proteins (Ku and DNA ligase), whereas eukaryotes require many factors. NHEJ repairs DSBs at all stages of the cell cycle, bringing about the ligation of two DNA DSBs without the need for sequence homology, and so is error-prone.
